output_orthofinder_from_IAI1 (PaulineGHG/aucomana): 2,3-dihydroxybenzoate biosynthesis
Organism: an organism or community that the file does not name
3 reactions and 4 genes.

- chorismate <-> isochorismate in the cytosol. isochorismate synthase 2, encoded by (UTI89_C0595) or (UTI89_C2549).
- H2O + isochorismate -> pyruvate + (2S,3S)-2,3-dihydroxy-2,3-dihydrobenzoate in the cytosol. isochorismatase, encoded by UTI89_C0597.
- (2S,3S)-2,3-dihydroxy-2,3-dihydrobenzoate + NAD+ -> 2,3-dihydroxybenzoate + NADH + H+ in the cytosol. 2,3-dihydro-2,3-dihydroxybenzoate dehydrogenase, encoded by UTI89_C0598.

Genes: UTI89_C0598, UTI89_C0597, UTI89_C0595, UTI89_C2549